Oxidative Phosphorylation in Klebsiella pneumoniae strain KP5649
Subsystem of iYL1228 strain model KP5649, a genome-scale metabolic model of Klebsiella pneumoniae strain KP5649. It holds 37 reactions and 72 genes.

- ADP C10H12N5O10P2 [cytosol] + 4 H+ [periplasm] + Phosphate [cytosol] <-> ATP C10H12N5O13P3 [cytosol] + H2O [cytosol] + 3 H+ [cytosol]. ATP synthase (four protons for one ATP) (periplasm) (EC 3.6.3.14), encoded by (atpF and atpD and atpI and atpA and atpB and atpG and atpE and atpH and atpC) or (atpF and atpD and atpA and atpB and atpG and atpE and atpH and atpC).
- 2 H+ [cytosol] + 0.5 O2 [cytosol] + Ubiquinol-8 [cytosol] -> H2O [cytosol] + 2 H+ [periplasm] + Ubiquinone-8 [cytosol]. Cytochrome oxidase bd (ubiquinol-8: 2 protons) (periplasm), encoded by cydB and cydA.
- 4 H+ [cytosol] + 0.5 O2 [cytosol] + Ubiquinol-8 [cytosol] -> H2O [cytosol] + 4 H+ [periplasm] + Ubiquinone-8 [cytosol]. Cytochrome oxidase bo3 (ubiquinol-8: 4 protons) (periplasm), encoded by cyoD and cyoA and cyoC and cyoB.
- Formate [periplasm] + 2 H+ [cytosol] + Ubiquinone-8 [cytosol] -> CO2 [cytosol] + H+ [periplasm] + Ubiquinol-8 [cytosol]. Formate dehydrogenase (quinone-8) (periplasm) (EC 1.2.2.1), encoded by (fdnI and fdnG and fdnH) or (fdoG and fdoI and fdoH).
- Glycerol 3-phosphate + Ubiquinone-8 -> Dihydroxyacetone phosphate + Ubiquinol-8 in the cytosol. Glycerol-3-phosphate dehydrogenase (ubiquinone-8), encoded by glpD or (glpB and glpA and glpC).
- D-Glucose [periplasm] + H2O [periplasm] + Ubiquinone-8 [cytosol] -> D-Gluconate [periplasm] + H+ [periplasm] + Ubiquinol-8 [cytosol]. Glucose dehydrogenase (ubiquinone-8 as acceptor) (periplasm), encoded by gcd or yliI.
- Hydrogen [cytosol] + 2 H+ [cytosol] + Ubiquinone-8 [cytosol] -> 2 H+ [periplasm] + Ubiquinol-8 [cytosol]. Hydrogenase (ubiquinone-8: 2 protons) (periplasm), encoded by hycG and hycE and hycD and hycF and hycB and hycC.
- L-Lactate + Ubiquinone-8 -> Pyruvate + Ubiquinol-8 in the cytosol. L-Lactate dehydrogenase (ubiquinone) (EC 1.1.2.3), encoded by lldD.
- H2O + Pyruvate + Ubiquinone-8 -> Acetate + CO2 + Ubiquinol-8 in the cytosol. Pyruvate oxidase, encoded by poxB.
- D-Lactate + Ubiquinone-8 -> Pyruvate + Ubiquinol-8 in the cytosol. D-lactate dehydrogenase, encoded by dld.
- 4 H+ [cytosol] + NADH [cytosol] + Ubiquinone-8 [cytosol] -> 3 H+ [periplasm] + NAD+ [cytosol] + Ubiquinol-8 [cytosol]. NADH dehydrogenase (ubiquinone-8 & 3 protons) (periplasm) (EC 1.6.5.3), encoded by nuoM and nuoJ and nuoB and nuoN and nuoF and nuoI and nuoK and nuoC and nuoG and nuoH and nuoA and nuoE and nuoL.
- H+ + NADH + Ubiquinone-8 -> NAD+ + Ubiquinol-8 in the cytosol. NADH dehydrogenase (ubiquinone-8 ), encoded by ndh.
- H+ + NADPH + Ubiquinone-8 -> NADP+ + Ubiquinol-8 in the cytosol. NADPH Quinone Reductase (Ubiquinone-8), encoded by mdaB.
- NAD+ + NADPH -> NADH + NADP+ in the cytosol. NAD transhydrogenase (EC 1.6.1.1, 1.6.1.2, 1.6.1.3), encoded by udhA or (pntB and pntA).
- 2 H+ [cytosol] + Nitrate [cytosol] + Ubiquinol-8 [cytosol] -> H2O [cytosol] + 2 H+ [periplasm] + Nitrite [cytosol] + Ubiquinone-8 [cytosol]. Nitrate reductase (Ubiquinol-8) (periplasm), encoded by (narG and narJ and narI and narH) or (narW and narV and narY and narZ).
- 5 H+ + 3 NADH + Nitrite -> 2 H2O + 3 NAD+ + Ammonium in the cytosol. Nitrite Reductase (NADH) (EC 1.7.1.15, 1.7.1.4), encoded by nirB and nirD.
- ATP C10H12N5O13P3 + Diphosphate <-> ADP C10H12N5O10P2 + Inorganic triphosphate in the cytosol. Polyphosphate kinase, encoded by ppk.
- ATP C10H12N5O13P3 + Phosphate <-> ADP C10H12N5O10P2 + Diphosphate in the cytosol. Polyphosphate kinase, encoded by ppk.
- 2 O2 + Ubiquinol-8 -> 2 H+ + 2 Superoxide anion + Ubiquinone-8 in the cytosol. Quinol monooxygenase (Ubiquinol-8), encoded by ygiN.
- 2 H+ [periplasm] + NADH [cytosol] + NADP+ [cytosol] -> 2 H+ [cytosol] + NAD+ [cytosol] + NADPH [cytosol]. NAD(P) transhydrogenase (periplasm) (EC 1.6.1.1), encoded by pntB and pntA.
- H+ + NADPH + Oxidized thioredoxin -> NADP+ + Reduced thioredoxin in the cytosol. Thioredoxin reductase (NADPH) (EC 1.6.4.5, 1.8.1.9), encoded by (trxB and trxA) or trxC.
- Dimethyl sulfoxide + Menaquinol 8 -> Dimethyl sulfide + H2O + Menaquinone 8 in the cytosol. Dimethyl sulfoxide reductase (Menaquinol 8), encoded by dmsA and dmsC and dmsB.
- Formate [periplasm] + 2 H+ [cytosol] + Menaquinone 8 [cytosol] -> CO2 [cytosol] + H+ [periplasm] + Menaquinol 8 [cytosol]. Formate Dehydrogenase (menaquinone-8) (periplasm) (EC 1.2.2.1), encoded by (fdoG and fdoI and fdoH) or (fdnI and fdnG and fdnH).
- 2 H+ [cytosol] + Menaquinol 8 [cytosol] + Nitrate [cytosol] -> H2O [cytosol] + 2 H+ [periplasm] + Menaquinone 8 [cytosol] + Nitrite [cytosol]. Nitrate reductase (Menaquinol-8) (periplasm), encoded by (narV and narW and narY and narZ) or (narG and narJ and narI and narH).
- Glycerol 3-phosphate + Menaquinone 8 -> Dihydroxyacetone phosphate + Menaquinol 8 in the cytosol. Glycerol-3-phosphate dehydrogenase (menaquinone-8), encoded by glpB and glpA and glpC.
- Menaquinol 8 + 2 O2 -> 2 H+ + Menaquinone 8 + 2 Superoxide anion in the cytosol. Quinol monooxygenase (menaquinol 8), encoded by ygiN.
- L-Lactate + Menaquinone 8 -> Menaquinol 8 + Pyruvate in the cytosol. L-Lactate dehydrogenase (menaquinone) (EC 1.1.2.3), encoded by lldD.
- H+ + Menaquinol 8 + Trimethylamine N-oxide -> H2O + Menaquinone 8 + Trimethylamine in the cytosol. Trimethylamine N-oxide reductase (menaquinol 8), encoded by dmsC and dmsA and dmsB.
- H+ + Menaquinone 8 + NADH -> Menaquinol 8 + NAD+ in the cytosol. NADH dehydrogenase (menaquinone-8 & 0 protons), encoded by ndh.
- 4 H+ [cytosol] + Menaquinone 8 [cytosol] + NADH [cytosol] -> 3 H+ [periplasm] + Menaquinol 8 [cytosol] + NAD+ [cytosol]. NADH dehydrogenase (menaquinone-8 & 3 protons) (periplasm) (EC 1.6.5.3), encoded by nuoM and nuoJ and nuoB and nuoN and nuoF and nuoI and nuoK and nuoC and nuoG and nuoH and nuoA and nuoE and nuoL.
- H+ + Menaquinone 8 + NADPH -> Menaquinol 8 + NADP+ in the cytosol. NADPH Quinone Reductase (Menaquinone-8), encoded by mdaB.
- 2-Demethylmenaquinol 8 + Dimethyl sulfoxide -> 2-Demethylmenaquinone 8 + Dimethyl sulfide + H2O in the cytosol. Dimethyl sulfoxide reductase (Demethylmenaquinol 8), encoded by dmsA and dmsC and dmsB.
- 2-Demethylmenaquinone 8 + Glycerol 3-phosphate -> 2-Demethylmenaquinol 8 + Dihydroxyacetone phosphate in the cytosol. Glycerol-3-phosphate dehydrogenase (demethylmenaquinone-8) (EC 1.1.99.5), encoded by glpB and glpA and glpC.
- 2-Demethylmenaquinol 8 + H+ + Trimethylamine N-oxide -> 2-Demethylmenaquinone 8 + H2O + Trimethylamine in the cytosol. Trimethylamine N-oxide reductase (demethylmenaquinol 8), encoded by dmsA and dmsC and dmsB.
- 2-Demethylmenaquinone 8 [cytosol] + 4 H+ [cytosol] + NADH [cytosol] -> 2-Demethylmenaquinol 8 [cytosol] + 3 H+ [periplasm] + NAD+ [cytosol]. NADH dehydrogenase (demethylmenaquinone-8 & 3 protons) (periplasm) (EC 1.6.5.3), encoded by nuoM and nuoJ and nuoB and nuoN and nuoF and nuoI and nuoC and nuoK and nuoG and nuoH and nuoA and nuoE and nuoL.
- 2-Demethylmenaquinone 8 + H+ + NADH -> 2-Demethylmenaquinol 8 + NAD+ in the cytosol. NADH dehydrogenase (demethylmenaquinone-8 & 0 protons), encoded by ndh.
- 2-Demethylmenaquinone 8 + H+ + NADPH -> 2-Demethylmenaquinol 8 + NADP+ in the cytosol. NADPH Quinone Reductase (2-Demethylmenaquinone-8), encoded by mdaB.